Transport in Pseudomonas aeruginosa UCBPP-PA14 (part 2 of 2)
Subsystem of Pseudomonas aeruginosa UCBPP-PA14 (sidrho/Capstone-modeling), a genome-scale metabolic model of Pseudomonas aeruginosa UCBPP-PA14. It holds 238 reactions and 272 genes.

reaction | equation | compartment | EC | gene rule | PMID
COBALTt5 | Co2+ (cpd00149_c) <=> Co2+ (cpd00149_e) | default | - | mgtE [PA14_52460] or czcD [PA14_05200] or PA14_12300 | -
Vitamin B12 ABC transport | H2O + ATP + Vitamin B12 <=> ADP + Phosphate + H+ + Vitamin B12 | default | - | PA14_26400 and PA14_26390 and btuC [PA14_26360] | -
maltohexaose transport via ABC system | H2O + ATP + Maltohexaose => ADP + Phosphate + H+ + Maltohexaose | default | - | gltK [PA14_23010] and gltF [PA14_22990] and gltG [PA14_23000] | -
Sn-Glycerol 3-phosphate transport via ABC system | H2O + ATP + Glycerol-3-phosphate => ADP + Phosphate + H+ + Glycerol-3-phosphate | default | 3.6.3.20 | gltK [PA14_23010] and gltF [PA14_22990] and gltG [PA14_23000] | -
Glycerol-3-phosphate : phosphate antiporter | Phosphate (cpd00009_c) + Glycerol-3-phosphate (cpd00080_e) <=> Phosphate (cpd00009_e) + Glycerol-3-phosphate (cpd00080_c) | default | - | glpT [PA14_69130] | -
GLCabc | H2O + ATP + D-Glucose => ADP + Phosphate + D-Glucose + H+ | default | 7.5.2.- | gltB [PA14_22980] and gltF [PA14_22990] and gltG [PA14_23000] and gltK [PA14_23010] | -
ethanesulfonate transport via ABC system | H2O + ATP + ethanesulfonate => ADP + Phosphate + H+ + ethanesulfonate | default | - | (atsC [PA14_02330] and atsB [PA14_02340]) or (PA14_34770 and PA14_34780 and PA14_34790) or (ssuB [PA14_19520] and ssuC [PA14_19510] and ssuA [PA14_19500]) or (ssuC [PA14_19570] and ssuB [PA14_19580]) | -
hexanesulfonate transport via ABC system | H2O + ATP + hexanesulfonate => ADP + Phosphate + H+ + hexanesulfonate | default | - | (atsC [PA14_02330] and atsB [PA14_02340]) or (PA14_34770 and PA14_34780 and PA14_34790) or (ssuB [PA14_19520] and ssuC [PA14_19510] and ssuA [PA14_19500]) or (ssuC [PA14_19570] and ssuB [PA14_19580]) | -
methanesulfonate transport via ABC system | H2O + ATP + methanesulfonate => ADP + Phosphate + H+ + methanesulfonate | default | - | (atsC [PA14_02330] and atsB [PA14_02340]) or (PA14_34770 and PA14_34780 and PA14_34790) or (ssuB [PA14_19520] and ssuC [PA14_19510] and ssuA [PA14_19500]) or (ssuC [PA14_19570] and ssuB [PA14_19580]) | -
MOPS transport via ABC system | H2O + ATP + MOPS => ADP + Phosphate + H+ + MOPS | default | - | (atsC [PA14_02330] and atsB [PA14_02340]) or (PA14_34770 and PA14_34780 and PA14_34790) or (ssuB [PA14_19520] and ssuC [PA14_19510] and ssuA [PA14_19500]) or (ssuC [PA14_19570] and ssuB [PA14_19580]) | -
sulfoacetate transport via ABC system | H2O + ATP + Sulfoacetate => ADP + Phosphate + H+ + Sulfoacetate | default | - | (atsC [PA14_02330] and atsB [PA14_02340]) or (PA14_34770 and PA14_34780 and PA14_34790) or (ssuB [PA14_19520] and ssuC [PA14_19510] and ssuA [PA14_19500]) or (ssuC [PA14_19570] and ssuB [PA14_19580]) | -
D-Fructose transport via PEP:Pyr PTS | Phosphoenolpyruvate + D-Fructose => Pyruvate + D-fructose-6-phosphate | default | - | fruA [PA14_18275] and fruK [PA14_18260] and fruB [PA14_18250] | -
D-fructose transport via PEP:Pyr PTS | Phosphoenolpyruvate + D-Fructose <=> Pyruvate + D-fructose-1-phosphate | default | - | fruA [PA14_18275] and fruB [PA14_18250] | -
N-Acetyl-D-glucosamine transport via PEP:Pyr PTS | Phosphoenolpyruvate + N-Acetyl-D-glucosamine <=> Pyruvate + N-Acetyl-D-glucosamine 6-phosphate | default | 2.7.1.69 | nagE [PA14_15780] and nagF [PA14_15790] | -
trehalose transport via PEP:Pyr PTS | Phosphoenolpyruvate + TRHL <=> Pyruvate + Trehalose 6-phosphate | default | 2.7.1.69 | nagF [PA14_15790] | -
Pyruvate transport in via proton symport | Pyruvate (cpd00020_e) + H+ (cpd00067_e) <=> Pyruvate (cpd00020_c) + H+ (cpd00067_c) | default | - | - | -
Sodium proton antiporter  HNA is 11 | H+ (cpd00067_c) + Na+ (cpd00971_e) <=> H+ (cpd00067_e) + Na+ (cpd00971_c) | default | - | nhaP [PA14_13620] or ycgO [PA14_66380] or yjcE [PA14_17010] or PA14_36960 | -
Glycine reversible transport via proton symport | Glycine (cpd00033_e) + H+ (cpd00067_e) <=> Glycine (cpd00033_c) + H+ (cpd00067_c) | default | 2.A.3.1.- | PA14_12990 or betT [PA14_69850] or betT1 [PA14_70980] | -
GLYt4 | Glycine (cpd00033_e) + Na+ (cpd00971_e) <=> Glycine (cpd00033_c) + Na+ (cpd00971_c) | default | - | PA14_35460 | -
Taurine transport via ABC system | H2O + ATP + Taurine => ADP + Phosphate + H+ + Taurine | default | 3.6.3.36 | PA14_12920 and PA14_12940 and PA14_12960 | -
4-Hydroxyphenylacetate transport | H+ (cpd00067_e) + 4-Hydroxyphenylacetate (cpd00489_e) <=> H+ (cpd00067_c) + 4-Hydroxyphenylacetate (cpd00489_c) | default | - | hpaX [PA14_10600] or yfaV [PA14_36080] | -
Tartrate permease | 2 H+ (cpd00067_e) + Tartrate (cpd00666_e) <=> 2 H+ (cpd00067_c) + Tartrate (cpd00666_c) | default | - | hpaX [PA14_10600] or yfaV [PA14_36080] | -
Ferroxamine transport via ABC system | H2O + ATP + Fe-enterochlin => ADP + Phosphate + H+ + Fe-enterochlin | default | - | fepB [PA14_10170] and fepC [PA14_10180] and fepD [PA14_10160] and fepG [PA14_10140] and PA14_10200 | -
Dipeptide transport via ABC system (ala-asp) | H2O + ATP + ala-L-asp-L => ADP + Phosphate + H+ + ala-L-asp-L | default | 3.6.3.23, 3.A.1.5.- | PA14_58440 and dppC [PA14_58450] and dppD [PA14_58470] and dppF [PA14_58490] | -
Dipeptide transport via ABC system (ala-gln) | H2O + ATP + Ala-Gln => ADP + Phosphate + H+ + Ala-Gln | default | 3.6.3.23, 3.A.1.5.- | PA14_58440 and dppC [PA14_58450] and dppD [PA14_58470] and dppF [PA14_58490] | -
Dipeptide transport via ABC system (ala-glu) | H2O + ATP + ala-L-glu-L => ADP + Phosphate + H+ + ala-L-glu-L | default | 3.A.1.5.- | PA14_58440 and dppC [PA14_58450] and dppD [PA14_58470] and dppF [PA14_58490] | -
Dipeptide transport via ABC system (ala-gly) | H2O + ATP + L-alanylglycine => ADP + Phosphate + H+ + L-alanylglycine | default | 3.6.3.23, 3.A.1.5.- | PA14_58440 and dppC [PA14_58450] and dppD [PA14_58470] and dppF [PA14_58490] | -
Dipeptide transport via ABC system (ala-his) | H2O + ATP + Ala-His => ADP + Phosphate + H+ + Ala-His | default | 3.6.3.23, 3.A.1.5.- | PA14_58440 and dppC [PA14_58450] and dppD [PA14_58470] and dppF [PA14_58490] | -
Dipeptide transport via ABC system (ala-leu) | H2O + ATP + Ala-Leu => ADP + Phosphate + H+ + Ala-Leu | default | 3.6.3.23, 3.A.1.5.- | PA14_58440 and dppC [PA14_58450] and dppD [PA14_58470] and dppF [PA14_58490] | -
Dipeptide transport via ABC system (ala-thr) | H2O + ATP + ala-L-Thr-L => ADP + Phosphate + H+ + ala-L-Thr-L | default | 3.A.1.5.- | PA14_58440 and dppC [PA14_58450] and dppD [PA14_58470] and dppF [PA14_58490] | -
Dipeptide transport via ABC system (cgly) | H2O + ATP + Cys-Gly => ADP + Phosphate + H+ + Cys-Gly | default | 3.6.3.23, 3.A.1.5.- | PA14_58440 and dppC [PA14_58450] and dppD [PA14_58470] and dppF [PA14_58490] | -
Dipeptide transport via ABC system (gly-asn) | H2O + ATP + gly-asn-L => ADP + Phosphate + H+ + gly-asn-L | default | 3.A.1.5.- | PA14_58440 and dppC [PA14_58450] and dppD [PA14_58470] and dppF [PA14_58490] | -
Dipeptide transport via ABC system (gly-asp) | H2O + ATP + gly-asp-L => ADP + Phosphate + H+ + gly-asp-L | default | 3.6.3.23 | PA14_58440 and dppC [PA14_58450] and dppD [PA14_58470] and dppF [PA14_58490] | -
Dipeptide transport via ABC system (gly-gln) | H2O + ATP + Gly-Gln => ADP + Phosphate + H+ + Gly-Gln | default | 3.6.3.23, 3.A.1.5.- | PA14_58440 and dppC [PA14_58450] and dppD [PA14_58470] and dppF [PA14_58490] | -
Dipeptide transport via ABC system (gly-glu) | H2O + ATP + gly-glu-L => ADP + Phosphate + H+ + gly-glu-L | default | - | PA14_58440 and dppC [PA14_58450] and dppD [PA14_58470] and dppF [PA14_58490] | -
Dipeptide transport via ABC system (gly-met) | H2O + ATP + Gly-Met => ADP + Phosphate + H+ + Gly-Met | default | 3.6.3.23, 3.A.1.5.- | PA14_58440 and dppC [PA14_58450] and dppD [PA14_58470] and dppF [PA14_58490] | -
Dipeptide transport via ABC system (gly-pro-L) | H2O + ATP + gly-pro-L => ADP + Phosphate + H+ + gly-pro-L | default | 3.A.1.5.- | PA14_58440 and dppC [PA14_58450] and dppD [PA14_58470] and dppF [PA14_58490] | -
Dipeptide transport via ABC system (met-ala) | H2O + ATP + met-L-ala-L => ADP + Phosphate + H+ + met-L-ala-L | default | 3.A.1.5.- | PA14_58440 and dppC [PA14_58450] and dppD [PA14_58470] and dppF [PA14_58490] | -
Gly-Cys ABC transporters | H2O + ATP + Gly-Cys => ADP + Phosphate + Gly-Cys + H+ | default | 3.A.1.5.- | PA14_58440 and dppC [PA14_58450] and dppD [PA14_58470] and dppF [PA14_58490] | -
Gly-Leu ABC transporters | H2O + ATP + Gly-Leu => ADP + Phosphate + Gly-Leu + H+ | default | 3.A.1.5.- | PA14_58440 and dppC [PA14_58450] and dppD [PA14_58470] and dppF [PA14_58490] | -
Gly-Phe ABC transporters | H2O + ATP + Gly-Phe => ADP + Phosphate + Gly-Phe + H+ | default | 3.A.1.5.- | PA14_58440 and dppC [PA14_58450] and dppD [PA14_58470] and dppF [PA14_58490] | -
Gly-Try ABC transporters | H2O + ATP + Gly-Tyr => ADP + Phosphate + Gly-Tyr + H+ | default | 3.A.1.5.- | PA14_58440 and dppC [PA14_58450] and dppD [PA14_58470] and dppF [PA14_58490] | -
trans-4-Hydroxy-L-proline-ABC transport | H2O + ATP + trans-4-Hydroxy-L-proline <=> ADP + Phosphate + H+ + trans-4-Hydroxy-L-proline | default | - | proV [PA14_67270] and proW [PA14_67280] and proX [PA14_67300] | -
Fe3+-ABC transport | H2O + ATP + fe3 <=> ADP + Phosphate + H+ + fe3 | default | 3.6.3.30 | PA14_68890 and fbpA [PA14_68900] and PA14_68920 | -
Ammonia reversible transport | NH3 (cpd00013_e) <=> NH3 (cpd00013_c) | default | - | amtB [PA14_69795] or PA14_24780 | -
Phosphate transport via ABC system | H2O + ATP + Phosphate => ADP + 2 Phosphate + H+ | default | 3.6.3.27 | pstA [PA14_70830] and pstB [PA14_70810] and pstC [PA14_70850] and PA14_70860 | -
Teichoic acid (D-alanine substituted) export | Prenol-45n teichoic acid-alanine substituted + Peptidoglycan polymer (n-1 subunits) <=> Undecaprenylphosphate + glycerol teichoic acid (n=45), linked, D-ala substituted | default | 3.6.3.40 | wzt [PA14_71940] and wzm [PA14_71960] | -
Teichoic acid (glucose substituted) export | Prenol-45n teichoic acid-glucose substituted + Peptidoglycan polymer (n-1 subunits) <=> Undecaprenylphosphate + glycerol teichoic acid (n=45), linked, glucose substituted | default | 3.6.3.40 | wzt [PA14_71940] and wzm [PA14_71960] | -
Teichoic acid (unsubstituted) export | Prenol-45n teichoic acid + Peptidoglycan polymer (n-1 subunits) <=> Undecaprenylphosphate + glycerol teichoic acid (n=45), linked, unsubstituted | default | 3.6.3.40 | wzt [PA14_71940] and wzm [PA14_71960] | -
D-methionine transport via ABC system | H2O + ATP + D-Methionine => ADP + Phosphate + H+ + D-Methionine | default | 7.4.2.j | (PA14_72640 and yaeE [PA14_72630] and abc [PA14_72620]) or (metQ-l [PA14_34280] and metN-1 [PA14_34270] and metI-1 [PA14_34260]) | -
L-methionine transport via ABC system | H2O + ATP + L-Methionine => ADP + Phosphate + L-Methionine + H+ | default | 3.6.3.22 | (PA14_72640 and yaeE [PA14_72630] and abc [PA14_72620]) or (metQ-l [PA14_34280] and metN-1 [PA14_34270] and metI-1 [PA14_34260]) | -
2-oxohexanedioic acid transport in via proton symport | H+ (cpd00067_e) + 2-oxohexanedioic acid (cpd15901_e) <=> H+ (cpd00067_c) + 2-oxohexanedioic acid (cpd15901_c) | default | - | pcaT [PA14_02810] | -
D-galacturonate transport via proton symport, reversible | H+ (cpd00067_e) + D-Galacturonate (cpd00280_e) => H+ (cpd00067_c) + D-Galacturonate (cpd00280_c) | default | 2.A.1.14.- | PA14_02990 | -
D-glucuronate transport via proton symport, reversible | H+ (cpd00067_e) + Glucuronate (cpd00164_e) => H+ (cpd00067_c) + Glucuronate (cpd00164_c) | default | 2.A.1.14.- | PA14_02990 | -
Cyanate transport via proton symport | H+ (cpd00067_e) + Cyanate (cpd01015_e) <=> H+ (cpd00067_c) + Cyanate (cpd01015_c) | default | - | cynX [PA14_03550] | -
L asparagine reversible transport via proton symport | H+ (cpd00067_e) + L-Asparagine (cpd00132_e) <=> H+ (cpd00067_c) + L-Asparagine (cpd00132_c) | default | - | PA14_04210 | -
phosphate ABC transporter permease protein | PPi (cpd00012_c) + H+ (cpd00067_c) => PPi (cpd00012_e) + H+ (cpd00067_e) | default | - | PA14_05870 | -
cis-Aconitate porin opdH | cis-Aconitate (cpd00331_e) <=> cis-Aconitate (cpd00331_c) | default | - | opdH [PA14_54520] | -
muconate transport in via proton symport | H+ (cpd00067_e) + cis,cis-Muconate (cpd01630_e) <=> H+ (cpd00067_c) + cis,cis-Muconate (cpd01630_c) | default | - | mucK [PA14_51150] | -
urea reversible transport via proton symport (2 H+) | 2 H+ (cpd00067_e) + Urea (cpd00073_e) <=> 2 H+ (cpd00067_c) + Urea (cpd00073_c) | default | - | PA14_45060 | -
PTRCt2 | H+ (cpd00067_e) + Putrescine (cpd00118_e) => H+ (cpd00067_c) + Putrescine (cpd00118_c) | default | - | PA14_41010 | -
SPMDt2 | H+ (cpd00067_e) + Spermidine (cpd00264_e) => H+ (cpd00067_c) + Spermidine (cpd00264_c) | default | - | PA14_41010 | -
ACACt2 | H+ (cpd00067_e) + Acetoacetate (cpd00142_e) <=> H+ (cpd00067_c) + Acetoacetate (cpd00142_c) | default | - | PA14_38610 | -
Butyrate transport via proton symport, reversible | H+ (cpd00067_e) + Butyrate (cpd00211_e) => H+ (cpd00067_c) + Butyrate (cpd00211_c) | default | - | PA14_38610 | -
transport of (r)-3-hydroxybutanoate [extraorganism-cytosol](passive) | (R)-3-Hydroxybutanoate (cpd00797_e) <=> (R)-3-Hydroxybutanoate (cpd00797_c) | default | - | PA14_38580 | -
D-galactonate transport via proton symport, reversible | H+ (cpd00067_e) + D-Galactonate (cpd00653_e) <=> H+ (cpd00067_c) + D-Galactonate (cpd00653_c) | default | - | PA14_36120 | -
galactarate transport in via proton symport | H+ (cpd00067_e) + D-Mucic acid (cpd00652_e) => H+ (cpd00067_c) + D-Mucic acid (cpd00652_c) | default | 2.A.3.1.- | PA14_36120 | -
D-glucarate transport via proton symport, reversible | H+ (cpd00067_e) + D-Glucarate (cpd00609_e) => H+ (cpd00067_c) + D-Glucarate (cpd00609_c) | default | 2.A.3.1.- | PA14_36120 | -
2-dehydro-D-gluconate transport (irreversible) | 2-Dehydro-D-gluconate (cpd00480_e) => 2-Dehydro-D-gluconate (cpd00480_c) | default | - | kguT [PA14_35330] | -
D-gluconate transport via proton symport | H+ (cpd00067_e) + GLCN (cpd00222_e) <=> H+ (cpd00067_c) + GLCN (cpd00222_c) | default | - | gnuT [PA14_34630] | -
Tyrosine porin opdT | L-Tyrosine (cpd00069_e) <=> L-Tyrosine (cpd00069_c) | default | - | oprD3 [PA14_32270] | 21751344
L tyrosine reversible transport via proton symport | H+ (cpd00067_e) + L-Tyrosine (cpd00069_e) <=> H+ (cpd00067_c) + L-Tyrosine (cpd00069_c) | default | 2.A.3.1.- | PA14_15700 or mtr [PA14_71710] or PA14_39750 | -
formate transport in via proton symport | Formate (cpd00047_e) + H+ (cpd00067_e) <=> Formate (cpd00047_c) + H+ (cpd00067_c) | default | - | yfdC [PA14_28170] | -
Aerobactin transport via ABC system | H2O + ATP + Aerobactin => ADP + Phosphate + H+ + Aerobactin | default | - | PA14_26400 | -
Ferrichrome transport via ABC system | H2O + ATP + Ferrichrome => ADP + Phosphate + H+ + Ferrichrome | default | - | PA14_26400 | -
L phenylalanine reversible transport via proton symport | L-Phenylalanine (cpd00066_e) + H+ (cpd00067_e) <=> L-Phenylalanine (cpd00066_c) + H+ (cpd00067_c) | default | 2.A.3.1.- | aroP1 [PA14_25270] or aroP2 [PA14_53050] or ycjJ [PA14_17740] | -
D-glutamate transport in via proton symport | H+ (cpd00067_e) + D-Glutamate (cpd00186_e) <=> H+ (cpd00067_c) + D-Glutamate (cpd00186_c) | default | - | gltS [PA14_23160] | -
Potassium reversible transport  via proton symport | H+ (cpd00067_e) + K+ (cpd00205_e) <=> H+ (cpd00067_c) + K+ (cpd00205_c) | default | 2.A.37.-.- | trkH [PA14_22690] or PA14_40470 | -
Sodium-propionate symporter | Propionate (cpd00141_e) + Na+ (cpd00971_e) <=> Propionate (cpd00141_c) + Na+ (cpd00971_c) | default | - | yjcG [PA14_22350] or PA14_35920 or putP [PA14_54150] | -
Alginate production outer membrane protein | Acetylated Alginate (cpd17074_c) <=> Acetylated Alginate (cpd17074_e) | default | - | algE [PA14_18510] | -
Glycerol transport via channel | Glycerol (cpd00100_c) <=> Glycerol (cpd00100_e) | default | - | glpF [PA14_17980] | -
cadmium transport out via ABC system | H2O + ATP + Cd2+ => ADP + Phosphate + H+ + Cd2+ | default | 3.6.3.46 | cadA [PA14_16660] | -
ASNabc | H2O + ATP + L-Asparagine => ADP + Phosphate + H+ + L-Asparagine | default | 3.6.3.21 | yhdW [PA14_14100] | -
FEDCabc | H2O + ATP + 2 Citrate + fe3 => ADP + Phosphate + H+ + 2 Citrate + fe3 | default | - | fecA [PA14_13430] | -
citrate transport in via Mg complex | H+ (cpd00067_e) + Citrate (cpd00137_e) + Mg (cpd00254_e) <=> H+ (cpd00067_c) + Citrate (cpd00137_c) + Mg (cpd00254_c) | default | - | citM [PA14_72170] | -
Citrate reversible transport via symport | H+ (cpd00067_e) + Citrate (cpd00137_e) <=> H+ (cpd00067_c) + Citrate (cpd00137_c) | default | 2.A.1.6.- | citA [PA14_72280] | -
magnesium transport in/out via permease (no H+) | Mg (cpd00254_c) <=> Mg (cpd00254_e) | default | 1.A.35.-.- | mgtA [PA14_63800] or PA14_45970 or mgtE [PA14_52460] | -
magnesium transport via ABC system | H2O + ATP + Mg => ADP + Phosphate + H+ + Mg | default | 3.6.3.2 | mgtA [PA14_63800] | -
ETHAt6 | H+ (cpd00067_e) + Aminoethanol (cpd00162_e) => H+ (cpd00067_c) + Aminoethanol (cpd00162_c) | default | 2.A.3.5.- | PA14_11790 | -
Cobalamin uptake in via ABC transport | H2O + ATP + Vitamin B12r => ADP + Phosphate + H+ + Vitamin B12r | default | 3.6.3.33 | PA14_11530 | -
D-L-Inositol-ABC transport | H2O + ATP + L-Inositol <=> ADP + Phosphate + H+ + L-Inositol | default | - | yaaU [PA14_09740] | -
chromate transport out via proton antiport | H+ (cpd00067_e) + chromate (cpd11595_c) <=> H+ (cpd00067_c) + chromate (cpd11595_e) | default | 2.A.51.-.- | chrA [PA14_55740] | -
manganese transport in via proton symport | Mn2+ (cpd00030_e) + H+ (cpd00067_e) => Mn2+ (cpd00030_c) + H+ (cpd00067_c) | default | 2.A.55.-.- | mntH1 [PA14_56340] or mntH2 [PA14_53800] | -
Pyroglutamate porin | 5-Oxoproline (cpd01293_e) <=> 5-Oxoproline (cpd01293_c) | default | - | PA14_58410 | -
D-Lactate permease | H+ (cpd00067_e) + D-Lactate (cpd00221_e) <=> H+ (cpd00067_c) + D-Lactate (cpd00221_c) | default | - | lldP [PA14_63080] | -
Glycolate transport via proton symport, reversible | H+ (cpd00067_e) + Glycolate (cpd00139_e) <=> H+ (cpd00067_c) + Glycolate (cpd00139_c) | default | - | lldP [PA14_63080] | -
L-lactate reversible transport via proton symport | H+ (cpd00067_e) + L-Lactate (cpd00159_e) <=> H+ (cpd00067_c) + L-Lactate (cpd00159_c) | default | - | lldP [PA14_63080] | -
Urea transport via ABC system | H2O + ATP + Urea => ADP + Phosphate + H+ + Urea | default | - | PA14_64280 and PA14_64290 and PA14_64300 and PA14_64310 | -
D-alanine transport via proton symport | H+ (cpd00067_e) + D-Alanine (cpd00117_e) => H+ (cpd00067_c) + D-Alanine (cpd00117_c) | default | 2.A.3.1.- | hutT [PA14_67310] or PA14_54040 | -
Urocanate transporter | H+ (cpd00067_e) + Urocanate (cpd00581_e) <=> H+ (cpd00067_c) + Urocanate (cpd00581_c) | default | - | codB [PA14_67340] | -
L proline reversible transport via proton symport | H+ (cpd00067_e) + L-Proline (cpd00129_e) => H+ (cpd00067_c) + L-Proline (cpd00129_c) | default | - | PA14_70920 | -
Aspartate transport via proton symport (2 H) | L-Aspartate (cpd00041_e) + 2 H+ (cpd00067_e) => L-Aspartate (cpd00041_c) + 2 H+ (cpd00067_c) | default | - | gltP [PA14_72340] | -
N-formyl-L-methionine transport via ABC system | H2O + ATP + N-Formyl-L-methionine => ADP + Phosphate + H+ + N-Formyl-L-methionine | default | - | yaeE [PA14_72630] | -
2 oxoglutarate reversible transport via symport | 2-Oxoglutarate (cpd00024_e) + H+ (cpd00067_e) <=> 2-Oxoglutarate (cpd00024_c) + H+ (cpd00067_c) | default | 2.A.1.6.- | kgtP [PA14_72960] | -
CO2 transporter via diffusion | CO2 (cpd00011_e) <=> CO2 (cpd00011_c) | default | - | - | -
H2O transport via diffusion | H2O (cpd00001_e) <=> H2O (cpd00001_c) | default | - | - | -
Nitrogen exchange, diffusion | N2 (cpd00528_e) <=> N2 (cpd00528_c) | default | - | - | -
O2 transport  diffusion | O2 (cpd00007_e) <=> O2 (cpd00007_c) | default | - | - | -
5mta transport irreversible, extracellular | 5-Methylthioadenosine (cpd00147_c) <=> 5-Methylthioadenosine (cpd00147_e) | default | - | - | -
Acetate reversible transport via proton symport | Acetate (cpd00029_e) + H+ (cpd00067_e) <=> Acetate (cpd00029_c) + H+ (cpd00067_c) | default | 2.A.1.13.- | yjcG [PA14_22350] or PA14_35920 | -
BALAt2r | H+ (cpd00067_e) + beta-Alanine (cpd00085_e) <=> H+ (cpd00067_c) + beta-Alanine (cpd00085_c) | default | - | - | -
Butanediol transport in/out via proton symport | H+ (cpd00067_e) + BDOH (cpd01947_e) <=> H+ (cpd00067_c) + BDOH (cpd01947_c) | default | - | - | -
deoxyadenosine transport | 5'-Deoxyadenosine (cpd03091_c) <=> 5'-Deoxyadenosine (cpd03091_e) | default | - | - | -
ethanol reversible transport | Ethanol (cpd00363_e) <=> Ethanol (cpd00363_c) | default | - | - | -
glutarate transport via h+ symport | H+ (cpd00067_e) + Glutarate (cpd00379_e) <=> H+ (cpd00067_c) + Glutarate (cpd00379_c) | default | - | - | -
Glycoaldehydye reversible transport | Glycolaldehyde (cpd00229_e) <=> Glycolaldehyde (cpd00229_c) | default | - | - | -
PQS release | 2-heptyl-3-hydroxy-4-quinolone (cpd17085_c) <=> 2-heptyl-3-hydroxy-4-quinolone (cpd17085_e) | default | - | - | -
cis-2-Decenoic acid(DSF) release | cis-2-Decenoic acid (cJB00127_c) => cis-2-Decenoic acid (cJB00127_e) | default | - | - | -
Cuabc | H2O + ATP + Cu2+ => ADP + Phosphate + Cu2+ + H+ | default | 3.6.3.4 | cadA [PA14_16660] or PA14_13170 | -
Copper export via ATPase | H2O + ATP + Cu2+ => ADP + Phosphate + Cu2+ + H+ | default | 3.6.3.4 | cadA [PA14_16660] or PA14_13170 | -
ZN2t4 | Zn2+ (cpd00034_c) + H+ (cpd00067_e) + K+ (cpd00205_e) <=> Zn2+ (cpd00034_e) + H+ (cpd00067_c) + K+ (cpd00205_c) | default | - | czcD [PA14_47430] | -
Zinc transport via ABC system | H2O + ATP + Zn2+ => ADP + Phosphate + Zn2+ + H+ | default | 3.6.3.5 | znuA [PA14_72550] and znuB [PA14_72590] and znuC [PA14_72580] | -
zinc transport out via antiport | Zn2+ (cpd00034_c) + H+ (cpd00067_e) => Zn2+ (cpd00034_e) + H+ (cpd00067_c) | default | - | (PA14_31010 and PA14_31030 and PA14_31040) or (czcB [PA14_31990] and czcC [PA14_31970]) | -
zinc transport out via ABC system | H2O + ATP + Zn2+ => ADP + Phosphate + Zn2+ + H+ | default | 3.6.3.5, 7.2.2.j | znuA [PA14_72550] and znuB [PA14_72590] and znuC [PA14_72580] | -
D-ribose transport via ABC system | H2O + ATP + D-Ribose => ADP + Phosphate + H+ + D-Ribose | default | 3.6.3.17 | rbsB [PA14_39350] and rbsA [PA14_39330] and rbsC [PA14_39320] | -
D-ribose transport out via ABC system | H2O + ATP + D-Ribose => ADP + Phosphate + H+ + D-Ribose | default | 3.A.1.2.- | rbsC [PA14_39320] and rbsA [PA14_39330] and rbsB [PA14_39350] | -
L-lysine transport via ABC system | H2O + ATP + L-Lysine => ADP + Phosphate + L-Lysine + H+ | default | 3.6.3.21 | (hisJ [PA14_26240] and hisQ [PA14_26230] and hisM [PA14_26220] and hisP [PA14_26210]) or (PA14_68070 and PA14_68080 and PA14_68090 and PA14_68060) | -
LYSt3r | L-Lysine (cpd00039_c) + H+ (cpd00067_e) => L-Lysine (cpd00039_e) + H+ (cpd00067_c) | default | - | PA14_45240 | -
L-lysine reversible transport via proton symport | L-Lysine (cpd00039_e) + H+ (cpd00067_e) <=> L-Lysine (cpd00039_c) + H+ (cpd00067_c) | default | - | lysP [PA14_61250] | -
nitrite transport out via proton antiport | H+ (cpd00067_e) + Nitrite (cpd00075_c) <=> H+ (cpd00067_c) + Nitrite (cpd00075_e) | default | - | narK1 [PA14_13750] or narK2 [PA14_13770] | -
Nitrite transport in via proton symport, reversible | H+ (cpd00067_e) + Nitrite (cpd00075_e) => H+ (cpd00067_c) + Nitrite (cpd00075_c) | default | - | narK2 [PA14_13770] or (narK2 [PA14_13770] and narK1 [PA14_13750]) | -
Nickel transport via ABC system | H2O + ATP + Ni2+ => ADP + Phosphate + H+ + Ni2+ | default | 3.6.3.24 | PA14_58420 and PA14_58440 and dppC [PA14_58450] and dppD [PA14_58470] | -
nickel transport in/out via permease (no H+) | Ni2+ (cpd00244_c) <=> Ni2+ (cpd00244_e) | default | - | corA [PA14_69570] | -